Cardiolipin Biosynthesis CL(12:0/15:0/15:0/26:0) (SMP0006017, PW006815)

Organism: Saccharomyces cerevisiae
Category: Metabolite Pathway / Metabolic

Description
The biosynthesis of cardiolipin (CL) begins in the endoplasmic reticulum. Glycerone phosphate interacts with an NADPH resulting in the release of NADP and glycerol 3-phosphate. Glycerol 3-phosphate reacts with glycerol-3-phosphate O-acyltransferase resulting in the release of 1-acyl-sn-glycerol 3-phosphate (lysophosphatidic acid or LysoPA). The resulting compound reacts with an acyl-CoA via lysophosphatidate acyltransferase, resulting in the release of a phosphatidic acid (PA or 1,2-diacyl-sn-glycerol 3-phosphate). Phosphatidic acid is transported to the mitochondrial outer membrane. Once in, it gets transported into the mitochondrial inner membrane. The phosphatidic acid reacts with cytidine triphosphate through a phosphatidate cytidyltransferase resulting in the release of a CDP-diacylglycerol (CDP-DG). The resulting compound reacts with a glycerol 3-phosphate through a CDP-diacylglycerol-glycerol-3-phosphate 3-phosphatidyltransferase resulting in the release of cytidine monophosphate and phosphatidylglycerophosphate (PGP). PGP reacts with phosphatidylglycerophosphatase GEP4 resulting in the release of phosphatidylglycerol (PG). PG reacts with a CDP-DG through a cardiolipin synthase resulting in the release of CL and cytidine monophosphate. Cardiolipin remodelling begins with the removal of an acyl chain to form 1-monolysocardiolipin (1-MLCL) via the lipase Cld1p. This is followed by the enzyme Taz1p transferring an acyl chain from a phospholipid (e.g. phosphatidylcholine) to reform cardiolipin.

Steps
1. Hydrogen Ion + Glycerone phosphate + NADPH => NADP + Glycerol 3-phosphate
2. (2E)-Hexadecenoyl-CoA + Glycerol 3-phosphate => Coenzyme A + 1-palmitoylglycerol 3-phosphate; catalyst: Glycerol-3-phosphate O-acyltransferase (GPT2, SCT1)
3. Palmityl-CoA + 1-palmitoylglycerol 3-phosphate => Coenzyme A + PA(12:0/15:0); catalyst: oleoyl-CoA: lysophosphatidate acyltransferase (LOA1, ALE1, TGL4, SLC1, TGL5)
4. Transport: PA(12:0/15:0) [Mitochondrial Outer Membrane] => PA(12:0/15:0) [Inner Membrane]; transporter: Ups1/Mdm35p heterodimer (UPS1, MDM35)
5. Transport: PA(12:0/15:0) [Endoplasmic Reticulum] => PA(12:0/15:0) [Mitochondrial Outer Membrane]; transporter: ERMES COMPLEX (MMM1, MDM12, MDM10, MDM34)
6. Cytidine triphosphate + Hydrogen Ion + PA(12:0/15:0) => CDP-DG(12:0/15:0) + Pyrophosphate; catalyst: Phosphatidate cytidylyltransferase (CDS1, TAM41); EC 2.7.7.41
7. CDP-DG(12:0/15:0) + Glycerol 3-phosphate => Cytidine monophosphate + PGP(16:0/16:0) + Hydrogen Ion; catalyst: CDP-diacylglycerol--glycerol-3-phosphate 3-phosphatidyltransferase (PGS1); EC 2.7.8.5
8. Water + PGP(16:0/16:0) => PG(16:0/16:0) + Phosphate; catalyst: Phosphatidylglycerophosphatase GEP4, mitochondrial (GEP4); EC 3.1.3.27
9. PG(16:0/16:0) + CDP-DG(15:0/26:0) => Cytidine monophosphate + Hydrogen Ion + CL(12:0/15:0/15:0/26:0); catalyst: Cardiolipin synthase (CMP-forming) (CRD1); EC 2.7.8.41
10. CL(12:0/15:0/15:0/26:0) => CL(12:0/15:0/15:0/26:0) (the change is not specified)
11. CL(12:0/15:0/15:0/26:0) => 1-MLCL(0:0/15:0/15:0/26:0); catalyst: lipase Cldp1 (CENPK1137D_3078)
12. 1-MLCL(0:0/15:0/15:0/26:0) => 2-MLCL(15:0/15:0/26:0/0:0)
13. 2-MLCL(15:0/15:0/26:0/0:0) => 2-MLCL(15:0/15:0/26:0/0:0) (the change is not specified)
14. 2-MLCL(15:0/15:0/26:0/0:0) => CL(12:0/15:0/15:0/26:0); catalyst: transacylase Taz1p (CENPK1137D_1833)

Proteins
Glycerol-3-phosphate O-acyltransferase 2 (GPT2, P36148); Glycerol-3-phosphate O-acyltransferase 1 (SCT1, P32784); acyl-CoA:lyso-phospholipid acyltransferase (ALE1, Q08548); Probable 1-acyl-sn-glycerol-3-phosphate acyltransferase (SLC1, P33333); Lipase 4 (TGL4, P36165); Lysophosphatidic acid:oleoyl-CoA acyltransferase 1 (LOA1, Q06508); Lipase 5 (TGL5, Q12043); CDP-diacylglycerol--glycerol-3-phosphate 3-phosphatidyltransferase (PGS1, P25578); Phosphatidate cytidylyltransferase, mitochondrial (TAM41, P53230); Phosphatidylglycerophosphatase GEP4, mitochondrial (GEP4, P38812); Protein UPS1, mitochondrial (UPS1, Q05776); Mitochondrial distribution and morphology protein 34 (MDM34, P53083); Phosphatidate cytidylyltransferase (CDS1, P38221); Mitochondrial distribution and morphology protein 35 (MDM35, O60200); Maintenance of mitochondrial morphology protein 1 (MMM1, P41800); Mitochondrial distribution and morphology protein 10 (MDM10, P18409); Mitochondrial distribution and morphology protein 12 (MDM12, Q92328); Cardiolipin synthase (CMP-forming) (CRD1, Q07560); lipase Cldp1 (CENPK1137D_3078, N1P9W4); transacylase Taz1p (CENPK1137D_1833, N1NWI7)

Metabolites
(2E)-Hexadecenoyl-CoA; 1-MLCL(0:0/15:0/15:0/26:0); 1-palmitoylglycerol 3-phosphate; 2-MLCL(15:0/15:0/26:0/0:0); CDP-DG(12:0/15:0); CDP-DG(15:0/26:0); CL(12:0/15:0/15:0/26:0); Coenzyme A; Cytidine monophosphate; Cytidine triphosphate; Glycerol 3-phosphate; Glycerone phosphate; Hydrogen Ion; NADP; NADPH; PA(12:0/15:0); PG(16:0/16:0); PGP(16:0/16:0); Palmityl-CoA; Phosphate; Pyrophosphate; Water

References
PMID 8196651, PMID 7961476, PMID 15210723, PMID 7476212, PMID 8789261, PMID 9169874, PMID 11544256, PMID 8196765, PMID 24374639, PMID 7608137, PMID 1332308, PMID 8972579, PMID 8203164